One subsystem of EMBL GEMs Lactobacillus siliginis DSM 22696, a genome-scale metabolic model of Lactobacillus siliginis DSM 22696: 3 reactions and 2 genes.
The model file names no subsystems; reactions are grouped by the subsystem or pathway that their identifiers have in BiGG, VMH, KEGG or MetaCyc, so a group may be only a fragment of its pathway.

- 5-Amino-1-(5-Phospho-D-ribosyl)imidazole-4-carboxamide + ATP + Formate -> ADP + 5-Formamido-1-(5-phospho-D-ribosyl)imidazole-4-carboxamide + Phosphate in the cytosol. AICART2 (EC 6.3.4.23), no gene assigned.
- ATP + Deoxyadenosine -> ADP + DAMP + H+ in the cytosol. Deoxyadenosine kinase (EC 2.7.1.76), encoded by WP_057810466.1.
- ATP + IDP -> ADP + ITP in the cytosol. Nucleoside diphosphate kinase  ATPIDP (EC 2.7.4.6), encoded by WP_057810241.1.

Genes: WP_057810466.1, WP_057810241.1

Subsystem: Purine metabolism